SRR9220193.asm1 (Gibbons-Lab/2021_microbiome_course_data): Xenobiotic tolerance
Organism: an organism or community that the file does not name
10 reactions and 3 genes.
The model file names no subsystems; reactions are grouped by the subsystem or pathway that their identifiers have in BiGG, VMH, KEGG or MetaCyc, so a group may be only a fragment of its pathway.

1. TNT nitroreductase 4 Hydroxylamino 2 6 dinitrotoluene (TNTR1)
   H+ + 2 NADPH + 2 4 6 Trinitrotoluene → 4 Hydroxylamino 2 6 dinitrotoluene + H2O + 2 NADP+  (cytosol)
   Genes: k141_162_8 or k141_34_59

2. 2 4 6 dinitrotoluene meisenheimer dihydrideTNT derived hydroxylamines condensation (TNTHAC1)
   4 Hydroxylamino 2 6 dinitrotoluene + 2 4 6 trinitrotoluene Meisenheimer dihydride complex → N N bis 3 5 dinitrotolyl amine + H2O + Nitrite  (cytosol)
   Genes: none (spontaneous)

3. N N bis 3 5 dinitrotolyl  amine extrusion pump (DNTAep)
   N N bis 3 5 dinitrotolyl amine [cytosol] + H+ [periplasm] → N N bis 3 5 dinitrotolyl amine [extracellular space] + H+ [cytosol]

4. TNT nitroreductase 4 Hydroxylamino 2 6 dinitrotoluene (TNTR1x)
   H+ + 2 NADH + 2 4 6 Trinitrotoluene → 4 Hydroxylamino 2 6 dinitrotoluene + H2O + 2 NAD+  (cytosol)
   Genes: k141_162_8 or k141_59_3

5. TNT nitroreductase 2 Hydroxylamino 4 6 dinitrotoluene (TNTR2)
   H+ + 2 NADPH + 2 4 6 Trinitrotoluene → 2 Hydroxylamino 4 6 dinitrotoluene + H2O + 2 NADP+  (cytosol)
   Genes: k141_162_8

6. 2 4 6 dinitrotoluene meisenheimer dihydrideTNT derived hydroxylamines condensation (TNTHAC2)
   2 Hydroxylamino 4 6 dinitrotoluene + 2 4 6 trinitrotoluene Meisenheimer dihydride complex → N 2 methyl 3 5 dinitrophenyl 4 methyl 3 5 dinitroaniline + H2O + Nitrite  (cytosol)
   Genes: none (spontaneous)

7. N  2 methyl 3 5 dinitrophenyl  4 methyl 3 5 dinitroaniline extrusion pump (MDNTHAep)
   N 2 methyl 3 5 dinitrophenyl 4 methyl 3 5 dinitroaniline [cytosol] + H+ [periplasm] → N 2 methyl 3 5 dinitrophenyl 4 methyl 3 5 dinitroaniline [extracellular space] + H+ [cytosol]

8. TNT nitroreductase 2 Hydroxylamino 4 6 dinitrotoluene (TNTR2x)
   H+ + 2 NADH + 2 4 6 Trinitrotoluene → 2 Hydroxylamino 4 6 dinitrotoluene + H2O + 2 NAD+  (cytosol)
   Genes: k141_162_8

9. TNT nitroreductase Meisenheimer monohydride complex forming (TNTR3)
   H+ + NADPH + 2 2 4 6 Trinitrotoluene → NADP+ + 2 2 4 6 Trinitrotoluene Meisenheimer monohydride complex  (cytosol)
   Genes: k141_162_8

10. TNT nitroreductase Meisenheimer dihydride complex forming (TNTR4)
   H+ + NADPH + 2 2 4 6 Trinitrotoluene Meisenheimer monohydride complex → NADP+ + 2 2 4 6 trinitrotoluene Meisenheimer dihydride complex  (cytosol)
   Genes: k141_162_8

Genes: k141_162_8, k141_34_59, k141_59_3